AGORA2 Lactobacillus buchneri ATCC 11577: Histidine metabolism
Organism: Lactobacillus buchneri ATCC 11577
13 reactions and 15 genes.
Reactions are grouped by the subsystem they have in other AGORA2 strains.

1. ATP phosphoribosyltransferase (ATPPRT), EC 2.4.2.17
   ATP + 5-Phospho-alpha-D-ribose 1-diphosphate => Diphosphate + 1-(5-Phosphoribosyl)-ATP  (cytoplasm)
   Genes: 525318.3.2570_1.peg or 525318.3.2571_2.peg

2. phosphoribosyl-ATP pyrophosphatase (PRATPP), EC 3.6.1.31
   H2O + 1-(5-Phosphoribosyl)-ATP => H+ + Diphosphate + 1-(5-Phosphoribosyl)-AMP  (cytoplasm)
   Genes: 525318.3.2564_4.peg

3. phosphoribosyl-AMP cyclohydrolase (PRAMPC), EC 3.5.4.19
   H2O + 1-(5-Phosphoribosyl)-AMP => 1-(5-Phosphoribosyl)-5-[(5-phosphoribosylamino)methylideneamino]imidazole-4-carboxamide  (cytoplasm)
   Genes: 525318.3.2565_5.peg

4. 1-(5-phosphoribosyl)-5-[(5-phosphoribosylamino)methylideneamino)imidazole-4-carboxamide isomerase (PRMICI), EC 5.3.1.16
   1-(5-Phosphoribosyl)-5-[(5-phosphoribosylamino)methylideneamino]imidazole-4-carboxamide <=> 5-[(5-phospho-1-deoxyribulos-1-ylamino)methylideneamino]-1-(5-phosphoribosyl)imidazole-4-carboxamide  (cytoplasm)
   Genes: 525318.3.2567_6.peg

5. Imidazole-glycerol-3-phosphate synthase (IG3PS), EC 2.4.2.-
   L-glutamine + 5-[(5-phospho-1-deoxyribulos-1-ylamino)methylideneamino]-1-(5-phosphoribosyl)imidazole-4-carboxamide => 5-Amino-1-(5-Phospho-D-ribosyl)imidazole-4-carboxamide + D-erythro-1-(Imidazol-4-yl)glycerol 3-phosphate + L-glutamate + H+  (cytoplasm)
   Genes: 525318.3.2568_7.peg

6. imidazoleglycerol-phosphate dehydratase (IGPDH), EC 4.2.1.19
   D-erythro-1-(Imidazol-4-yl)glycerol 3-phosphate => H2O + 3-(Imidazol-4-yl)-2-oxopropyl phosphate  (cytoplasm)
   Genes: 525318.3.2569_8.peg

7. Histidinol-phosphate aminotransferase (EC 2.6.1.9) (HSTPTr)
   2-Oxoglutarate + L-Histidinol phosphate <=> L-glutamate + 3-(Imidazol-4-yl)-2-oxopropyl phosphate  (cytoplasm)
   Genes: 525318.3.1239_9.peg or 525318.3.2563_9.peg

8. Nforglu[c] amidohydrolase (NFORGLUAH), EC 3.5.1.68
   H2O + N-Formyl-L-glutamate <=> Formate + L-glutamate  (cytoplasm)
   Genes: 525318.3.peg.2139

9. histidinol-phosphatase (HISTP), EC 3.1.3.15
   H2O + L-Histidinol phosphate => L-Histidinol + phosphate  (cytoplasm)
   Genes: 525318.3.1649_11.peg or 525318.3.2572_11.peg

10. histidinol dehydrogenase (HISTD), EC 1.1.1.23
   H2O + L-Histidinol + 2 NAD+ => 3 H+ + L-histidine + 2 NADH  (cytoplasm)
   Genes: 525318.3.682_15.peg

11. L-histidinol:NAD+ oxidoreductase (HISTDOX)
   L-Histidinol + NAD+ <=> H+ + L-Histidinal + NADH  (cytoplasm)
   Genes: 525318.3.peg.682

12. L-histidinal:NAD+ oxidoreductase (HISTLOX)
   H2O + L-Histidinal + NAD+ => 2 H+ + L-histidine + NADH  (cytoplasm)
   Genes: 525318.3.peg.682

13. iad[c] amidohydrolase (INHINDH), EC 3.5.1.4
   H2O + Indole-3-acetamide => indole-3-acetate + Ammonium  (cytoplasm)
   Genes: 525318.3.peg.713

Genes: 525318.3.2570_1.peg, 525318.3.2571_2.peg, 525318.3.682_15.peg, 525318.3.peg.682, 525318.3.1649_11.peg, 525318.3.2572_11.peg, 525318.3.1239_9.peg, 525318.3.2563_9.peg, 525318.3.2568_7.peg, 525318.3.2569_8.peg, 525318.3.peg.713, 525318.3.peg.2139, 525318.3.2565_5.peg, 525318.3.2564_4.peg, 525318.3.2567_6.peg